Pathway: Valine, leucine and isoleucine degradation - Xanthomonas oryzae pv. oryzae MAFF 311018
KEGG pathway xom00280
Organism: Xanthomonas oryzae pv. oryzae MAFF 311018 (Prokaryotes > Bacteria > other Gammaproteobacteria > Xanthomonas)
Genes are placed on KEGG's reference pathway by orthology. The organism may not use every step.
Class: Metabolism > Amino acid metabolism

## Leucine degradation, leucine => acetoacetate + acetyl-CoA (module M00036, partly present)
Step 1: L-Leucine <=> 4-Methyl-2-oxopentanoate. L-Leucine + 2-Oxoglutarate <=> 4-Methyl-2-oxopentanoate + L-Glutamate (R01090, EC 2.6.1.42). Catalysed by branched-chain amino acid aminotransferase: XOO3425.
Step 2: 4-Methyl-2-oxopentanoate + Enzyme N6-(lipoyl)lysine => [Dihydrolipoyllysine-residue (2-methylpropanoyl)transferase] S-(3-methylbutanoyl)dihydrolipoyllysine. 4-Methyl-2-oxopentanoate + Thiamin diphosphate <=> 3-Methyl-1-hydroxybutyl-ThPP + CO2 (R07601, EC 1.2.4.4). Catalysed by 2-oxoisovalerate dehydrogenase E1 component subunit alpha: XOO3852; 2-oxoisovalerate dehydrogenase E1 component subunit beta: XOO3855, XOO3853. Then: 3-Methyl-1-hydroxybutyl-ThPP + Enzyme N6-(lipoyl)lysine <=> [Dihydrolipoyllysine-residue (2-methylpropanoyl)transferase] S-(3-methylbutanoyl)dihydrolipoyllysine + Thiamin diphosphate (R07602, EC 1.2.4.4). Catalysed by 2-oxoisovalerate dehydrogenase E1 component subunit alpha: XOO3852; 2-oxoisovalerate dehydrogenase E1 component subunit beta: XOO3855, XOO3853.
Step 3: [Dihydrolipoyllysine-residue (2-methylpropanoyl)transferase] S-(3-methylbutanoyl)dihydrolipoyllysine => 3-Methylbutanoyl-CoA + Enzyme N6-(dihydrolipoyl)lysine. Reaction R04097. No gene is listed for this step.
Step 4: Enzyme N6-(dihydrolipoyl)lysine => Enzyme N6-(lipoyl)lysine. Enzyme N6-(dihydrolipoyl)lysine + NAD+ <=> Enzyme N6-(lipoyl)lysine + NADH + H+ (R07618, EC 1.8.1.4). Catalysed by dihydrolipoyl dehydrogenase: XOO0658, XOO1923.
Step 5: From the product of step 3: 3-Methylbutanoyl-CoA => 3-Methylcrotonyl-CoA. 3-Methylbutanoyl-CoA + FAD <=> 3-Methylcrotonyl-CoA + FADH2 (R04095, EC 1.3.8.4). Catalysed by isovaleryl-CoA dehydrogenase: XOO4123.
Step 6: 3-Methylcrotonyl-CoA => 3-Methylglutaconyl-CoA. ATP + 3-Methylcrotonyl-CoA + HCO3- <=> ADP + Orthophosphate + 3-Methylglutaconyl-CoA (R04138, EC 6.4.1.4). Catalysed by 3-methylcrotonyl-CoA carboxylase alpha subunit: XOO4121; 3-methylcrotonyl-CoA carboxylase beta subunit: XOO4122.
Step 7: 3-Methylglutaconyl-CoA <=> (S)-3-Hydroxy-3-methylglutaryl-CoA. (S)-3-Hydroxy-3-methylglutaryl-CoA <=> 3-Methylglutaconyl-CoA + H2O (R02085, EC 4.2.1.18). Catalysed by methylglutaconyl-CoA hydratase: XOO2751.
Step 8: (S)-3-Hydroxy-3-methylglutaryl-CoA => Acetoacetate. (S)-3-Hydroxy-3-methylglutaryl-CoA <=> Acetyl-CoA + Acetoacetate (R01360, EC 4.1.3.4). Catalysed by hydroxymethylglutaryl-CoA lyase: XOO2753.

## Further reactions
- L-Leucine <=> 4-Methyl-2-oxopentanoate. L-Leucine + H2O + NAD+ <=> 4-Methyl-2-oxopentanoate + Ammonia + NADH + H+ (R01088, EC 1.4.1.9). Catalysed by leucine dehydrogenase: XOO1780.
- 3-Methyl-2-oxobutanoic acid + Thiamin diphosphate => 2-Methyl-1-hydroxypropyl-ThPP. 3-Methyl-2-oxobutanoic acid + Thiamin diphosphate <=> 2-Methyl-1-hydroxypropyl-ThPP + CO2 (R07599, EC 1.2.4.4). Catalysed by 2-oxoisovalerate dehydrogenase E1 component subunit alpha: XOO3852; 2-oxoisovalerate dehydrogenase E1 component subunit beta: XOO3855, XOO3853.
- 2-Methyl-1-hydroxypropyl-ThPP + Enzyme N6-(lipoyl)lysine <=> [Dihydrolipoyllysine-residue (2-methylpropanoyl)transferase] S-(2-methylpropanoyl)dihydrolipoyllysine + Thiamin diphosphate (R07600, EC 1.2.4.4). Catalysed by 2-oxoisovalerate dehydrogenase E1 component subunit alpha: XOO3852; 2-oxoisovalerate dehydrogenase E1 component subunit beta: XOO3855, XOO3853.
- (S)-3-Methyl-2-oxopentanoic acid + Thiamin diphosphate => 2-Methyl-1-hydroxybutyl-ThPP. (S)-3-Methyl-2-oxopentanoic acid + Thiamin diphosphate <=> 2-Methyl-1-hydroxybutyl-ThPP + CO2 (R07603, EC 1.2.4.4). Catalysed by 2-oxoisovalerate dehydrogenase E1 component subunit alpha: XOO3852; 2-oxoisovalerate dehydrogenase E1 component subunit beta: XOO3855, XOO3853.
- Enzyme N6-(lipoyl)lysine + 2-Methyl-1-hydroxybutyl-ThPP => [Dihydrolipoyllysine-residue (2-methylpropanoyl)transferase] S-(2-methylbutanoyl)dihydrolipoyllysine + Thiamin diphosphate. 2-Methyl-1-hydroxybutyl-ThPP + Enzyme N6-(lipoyl)lysine <=> [Dihydrolipoyllysine-residue (2-methylpropanoyl)transferase] S-(2-methylbutanoyl)dihydrolipoyllysine + Thiamin diphosphate (R07604, EC 1.2.4.4). Catalysed by 2-oxoisovalerate dehydrogenase E1 component subunit alpha: XOO3852; 2-oxoisovalerate dehydrogenase E1 component subunit beta: XOO3855, XOO3853.
- 2-Methylbut-2-enoyl-CoA => (2S,3S)-3-Hydroxy-2-methylbutanoyl-CoA. (2S,3S)-3-Hydroxy-2-methylbutanoyl-CoA <=> 2-Methylbut-2-enoyl-CoA + H2O (R04204, EC 4.2.1.17). Catalysed by 3-hydroxyacyl-CoA dehydrogenase / enoyl-CoA hydratase / 3-hydroxybutyryl-CoA epimerase: XOO1744.
- (2S,3S)-3-Hydroxy-2-methylbutanoyl-CoA <=> 2-Methylacetoacetyl-CoA. (2S,3S)-3-Hydroxy-2-methylbutanoyl-CoA + NAD+ <=> 2-Methylacetoacetyl-CoA + NADH + H+ (R04203, EC 1.1.1.35). Catalysed by 3-hydroxyacyl-CoA dehydrogenase / enoyl-CoA hydratase / 3-hydroxybutyryl-CoA epimerase: XOO1744.
- 2-Methylacetoacetyl-CoA => Propanoyl-CoA + Acetyl-CoA. Propanoyl-CoA + Acetyl-CoA <=> CoA + 2-Methylacetoacetyl-CoA (R00927, EC 2.3.1.16). Catalysed by acetyl-CoA acyltransferase: XOO2396.
- Acetyl-CoA <=> Acetoacetyl-CoA. 2 Acetyl-CoA <=> CoA + Acetoacetyl-CoA (R00238, EC 2.3.1.16, 2.3.1.9). Catalysed by acetyl-CoA C-acetyltransferase: XOO1778, XOO3858; acetyl-CoA acyltransferase: XOO2396.
- 2-Methylprop-2-enoyl-CoA => (S)-3-Hydroxyisobutyryl-CoA. 2-Methylprop-2-enoyl-CoA + H2O <=> (S)-3-Hydroxyisobutyryl-CoA (R04224, EC 4.2.1.17). Catalysed by 3-hydroxyacyl-CoA dehydrogenase / enoyl-CoA hydratase / 3-hydroxybutyryl-CoA epimerase: XOO1744.
- (S)-3-Hydroxyisobutyrate <=> (S)-Methylmalonate semialdehyde. (S)-3-Hydroxyisobutyrate + NAD+ <=> (S)-Methylmalonate semialdehyde + NADH + H+ (R05066, EC 1.1.1.31). Catalysed by 3-hydroxyisobutyrate dehydrogenase: XOO1742.
- (S)-Methylmalonate semialdehyde => Methylmalonate. (S)-Methylmalonate semialdehyde + NAD+ + H2O <=> Methylmalonate + NADH + H+ (R03869, EC 1.2.1.3). Catalysed by aldehyde dehydrogenase (NAD+): XOO3521.
- 3-Methylcrotonyl-CoA <=> 3-Hydroxyisovaleryl-CoA. 3-Hydroxyisovaleryl-CoA <=> 3-Methylcrotonyl-CoA + H2O (R04137, EC 4.2.1.17). Catalysed by 3-hydroxyacyl-CoA dehydrogenase / enoyl-CoA hydratase / 3-hydroxybutyryl-CoA epimerase: XOO1744.
- Acetoacetate <=> Acetoacetyl-CoA. Succinyl-CoA + Acetoacetate <=> Succinate + Acetoacetyl-CoA (R00410, EC 2.8.3.5). Catalysed by 3-oxoacid CoA-transferase subunit A: XOO0726; 3-oxoacid CoA-transferase subunit B: XOO0727.
- L-Valine <=> 3-Methyl-2-oxobutanoic acid. L-Valine + 2-Oxoglutarate <=> 3-Methyl-2-oxobutanoic acid + L-Glutamate (R01214, EC 2.6.1.42). Catalysed by branched-chain amino acid aminotransferase: XOO3425.
- L-Valine <=> 3-Methyl-2-oxobutanoic acid. L-Valine + H2O + NAD+ <=> 3-Methyl-2-oxobutanoic acid + Ammonia + NADH + H+ (R01434, EC 1.4.1.9). Catalysed by leucine dehydrogenase: XOO1780.
- 2-Methyl-3-oxopropanoate => Propanoyl-CoA. 2-Methyl-3-oxopropanoate + CoA + NAD+ <=> Propanoyl-CoA + CO2 + NADH + H+ (R00922, EC 1.2.1.27). Catalysed by malonate-semialdehyde dehydrogenase (acetylating) / methylmalonate-semialdehyde dehydrogenase: XOO1738.
- L-Isoleucine <=> (S)-3-Methyl-2-oxopentanoic acid. L-Isoleucine + 2-Oxoglutarate <=> (S)-3-Methyl-2-oxopentanoic acid + L-Glutamate (R02199, EC 2.6.1.42). Catalysed by branched-chain amino acid aminotransferase: XOO3425.
- L-3-Aminoisobutanoate <=> (S)-Methylmalonate semialdehyde. L-Alanine + (S)-Methylmalonate semialdehyde <=> Pyruvate + L-3-Aminoisobutanoate (R04187, EC 2.6.1.18). Catalysed by beta-alanine--pyruvate transaminase: XOO2635.
